Fatty acid degradation in Francisella tularensis subsp. holarctica F92
Subsystem of Path2Models BMID000000142138, a genome-scale metabolic model of Francisella tularensis subsp. holarctica F92. It holds 1 reaction and 2 genes.
The model assigns no subsystems; reactions are grouped by the KEGG pathway of their KEGG reaction, so a group may be only a fragment of its pathway. Arrows are two-way because the pipeline did not curate directions.

1. Palmitate:CoA ligase (AMP-forming), EC 6.2.1.12, 6.2.1.3
   diphosphate(3-) + AMP + palmitoyl-CoA <=> palmitate + CoA + ATP  (intracellular)
   Genes: F92_03200 or F92_03780
   KEGG R01280

Genes: F92_03200, F92_03780